Transport, Outer Membrane in an organism or community that the file does not name
Subsystem of H_parainfluenzae (behzadk/ParaGEM), a genome-scale metabolic model of an organism or community that the file does not name. It holds 17 reactions and 7 genes.
The model file names no subsystems; reactions are grouped by the subsystem or pathway that their identifiers have in BiGG, VMH, KEGG or MetaCyc, so a group may be only a fragment of its pathway.

reaction | equation | compartment | EC | gene rule | PMID
3OXOADPt_ex: 3OXOADPt LPAREN ex RPAREN | 3-Oxoadipate [extracellular space] <-> 3-Oxoadipate [periplasm] | several | - | - | -
ACNAMtex: N-acetylneuraminate transport via diffusion (extracellular to periplasm) | N-Acetylneuraminate [extracellular space] <-> N-Acetylneuraminate [periplasm] | several | - | EGC71561_1 | -
CPGNtonex: Coprogen transport via ton system (extracellular) | Coprogen [extracellular space] + H+ [periplasm] -> H+ [cytosol] + Coprogen [periplasm] | several | - | - | -
DADNtex: Deoxyadenosine transport via diffusion (extracellular to periplasm) | Deoxyadenosine [extracellular space] <-> Deoxyadenosine [periplasm] | several | - | - | -
DCYTtex: Deoxycytidine transport via diffusion (extracellular to periplasm) | Deoxycytidine [extracellular space] <-> Deoxycytidine [periplasm] | several | - | - | -
DDCAtexi: Fatty acid (dodecanoate) transport via facilitated irreversible diffusion (extracellular to periplasm) | Dodecanoate (n-C12:0) [extracellular space] -> Dodecanoate (n-C12:0) [periplasm] | several | - | EGC71451_1 | -
DURItex: Deoxyuridine transport via diffusion (extracellular to periplasm) | Deoxyuridine [extracellular space] <-> Deoxyuridine [periplasm] | several | - | - | -
FEENTERtonex: Fe-enterobactin transport via ton system (extracellular) | Fe-enterobactin [extracellular space] + H+ [periplasm] -> H+ [cytosol] + Fe-enterobactin [periplasm] | several | - | (EGC71404_1 and EGC71405_1 and EGC71554_1 and EGC71605_1) or (EGC71404_1 and EGC71405_1 and EGC71605_1 and EGC72224_1) | -
HDCAtexi: Hexadecanoate transport via facilitated irreversible diffusion (extracellular to periplasm) | Hexadecanoate (n-C16:0) [extracellular space] -> Hexadecanoate (n-C16:0) [periplasm] | several | - | EGC71451_1 | -
HDCEAtexi: Hexadecenoate transport via facilitated irreversible diffusion (extracellular to periplasm) | Hexadecenoate (n-C16:1) [extracellular space] -> Hexadecenoate (n-C16:1) [periplasm] | several | - | EGC71451_1 | -
HPAtex: 4-hydroxyphenylacetate transport via diffusion (extracellular to periplasm) | 4-Hydroxyphenylacetate [extracellular space] <-> 4-Hydroxyphenylacetate [periplasm] | several | - | EGC71561_1 | -
OCDCAtexi: Octadecanoate transport via facilitated irreversible diffusion (extracellular to periplasm) | Octadecanoate (n-C18:0) [extracellular space] -> Octadecanoate (n-C18:0) [periplasm] | several | - | EGC71451_1 | -
OCDCEAtexi: Octadecenoate (n-C18:1) transport via facilitated irreversible diffusion (extracellular to periplasm) | Octadecenoate (n-C18:1) [extracellular space] -> Octadecenoate (n-C18:1) [periplasm] | several | - | EGC71451_1 | -
TTDCAtexi: Tetradecanoate transport via facilitated irreversible diffusion (extracellular to periplasm) | Tetradecanoate (n-C14:0) [extracellular space] -> Tetradecanoate (n-C14:0) [periplasm] | several | - | EGC71451_1 | -
TTDCEAtexi: Tetradecenoate transport via facilitated irreversible diffusion (extracellular to periplasm) | Tetradecenoate (n-C14:1) [extracellular space] -> Tetradecenoate (n-C14:1) [periplasm] | several | - | EGC71451_1 | -
VANLNtex: Vanillin transport via diffusion  extracellular to periplasm | Vanillin [extracellular space] <-> Vanillin [periplasm] | several | - | - | -
VANLTtex: Vanillate transport via diffusion  extracellular to periplasm | Vanillate [extracellular space] <-> Vanillate [periplasm] | several | - | - | -

Genes: EGC71561_1, EGC71451_1, EGC71404_1, EGC71405_1, EGC71554_1, EGC71605_1, EGC72224_1